(lab-llac1363)-(Lactococcus_lactis_MG1363).seqplus (SystemsBioinformatics/cbmpy-metadraft): Amino Acid MetabolismGENE ASSOCIATION: llmg 1131PROTEIN CLASS: PROTEIN ASSOCIATION: PanE
Organism: an organism or community that the file does not name
3 reactions and 1 gene.

1. 2 hydroxy 3 methylpentanoate dehydrogenase
   H + Nicotinamide adenine dinucleotide reduced + S 3 Methyl 2 oxopentanoate <=> 2 hydroxy 3 methyl pentanoate + NAD+  (cytosol)
   Genes: LLMG_RS05745

2. 2 hydroxy 3 methylbutanoate dehydrogenase
   3 Methyl 2 oxobutanoate + H + Nicotinamide adenine dinucleotide reduced <=> NAD+ + 2 hydroxy 3 methyl butanoate  (cytosol)
   Genes: LLMG_RS05745

3. L 2 hydroxyisocaproate dehydrogenase
   4 Methyl 2 oxopentanoate + H + Nicotinamide adenine dinucleotide reduced <=> L 2 hydroxyisocaproate + NAD+  (cytosol)
   Genes: LLMG_RS05745